A KEGG organism pathway
Organism: Synechococcus sp. WH 8109 (Prokaryotes > Bacteria > Cyanobacteriota > Synechococcus)
The steps and any description are KEGG's general ones. This genome's genes are matched to them by orthology.

[Reaction sequence 1 (genes listed for only part of it)]
Step 1: L-Methionine => S-Adenosyl-L-methionine. Orthophosphate + Diphosphate + S-Adenosyl-L-methionine <=> ATP + L-Methionine + H2O (R00177, EC 2.5.1.6). Catalysed by S-adenosylmethionine synthetase: metK (Syncc8109_0499).
Step 2: S-Adenosyl-L-methionine => S-Adenosylmethioninamine. S-Adenosyl-L-methionine + H+ <=> S-Adenosylmethioninamine + CO2 (R00178, EC 4.1.1.50). Catalysed by S-adenosylmethionine decarboxylase: Syncc8109_0405.
Step 3: S-Adenosylmethioninamine => 5'-Methylthioadenosine. S-Adenosylmethioninamine + Putrescine <=> 5'-Methylthioadenosine + Spermidine (R01920, EC 2.5.1.16). Catalysed by spermidine synthase: speE (Syncc8109_2655).
Step 4: 5'-Methylthioadenosine => 5-Methylthio-D-ribose. 5'-Methylthioadenosine + H2O <=> Adenine + 5-Methylthio-D-ribose (R01401, EC 3.2.2.9). Catalysed by adenosylhomocysteine nucleosidase: pfs (Syncc8109_0172).
Step 5: 5-Methylthio-D-ribose => S-Methyl-5-thio-D-ribose 1-phosphate. Reaction R04143. No gene is listed for this step.
Alternative to steps 4-5: 5'-Methylthioadenosine => S-Methyl-5-thio-D-ribose 1-phosphate. 5'-Methylthioadenosine + Orthophosphate <=> Adenine + S-Methyl-5-thio-D-ribose 1-phosphate (R01402, EC 2.4.2.28). Catalysed by 5'-methylthioadenosine phosphorylase: mtaP (Syncc8109_1272); purine-nucleoside/S-methyl-5'-thioadenosine phosphorylase / adenosine deaminase: Syncc8109_1980.
Step 6: S-Methyl-5-thio-D-ribose 1-phosphate <=> S-Methyl-5-thio-D-ribulose 1-phosphate (R04420, EC 5.3.1.23). Catalysed by methylthioribose-1-phosphate isomerase: mtnA (Syncc8109_0538).
Step 7: S-Methyl-5-thio-D-ribulose 1-phosphate => 2,3-Diketo-5-methylthiopentyl-1-phosphate. S-Methyl-5-thio-D-ribulose 1-phosphate <=> 2,3-Diketo-5-methylthiopentyl-1-phosphate + H2O (R07392, EC 4.2.1.109). Catalysed by methylthioribulose-1-phosphate dehydratase: mtnB (Syncc8109_0537).
Step 8: 2,3-Diketo-5-methylthiopentyl-1-phosphate => 2-Hydroxy-3-keto-5-methylthiopentenyl-1-phosphate. Reaction R07393. No gene is listed for this step.
Step 9: 2-Hydroxy-3-keto-5-methylthiopentenyl-1-phosphate => 1,2-Dihydroxy-5-(methylthio)pent-1-en-3-one. Reaction R07394. No gene is listed for this step.
Alternative to steps 8-9: 2,3-Diketo-5-methylthiopentyl-1-phosphate => 1,2-Dihydroxy-5-(methylthio)pent-1-en-3-one. 2,3-Diketo-5-methylthiopentyl-1-phosphate + H2O <=> 1,2-Dihydroxy-5-(methylthio)pent-1-en-3-one + Orthophosphate (R07395, EC 3.1.3.77). Catalysed by enolase-phosphatase E1: masA (Syncc8109_0536).
Step 10: 1,2-Dihydroxy-5-(methylthio)pent-1-en-3-one => 4-Methylthio-2-oxobutanoic acid. 1,2-Dihydroxy-5-(methylthio)pent-1-en-3-one + Oxygen <=> 4-Methylthio-2-oxobutanoic acid + Formate (R07364, EC 1.13.11.54). Catalysed by 1,2-dihydroxy-3-keto-5-methylthiopentene dioxygenase: Syncc8109_2113.
Step 11: 4-Methylthio-2-oxobutanoic acid => L-Methionine. Reaction R07396 or R12507. No gene is listed for this step.

[Reaction sequence 2 (genes listed for only part of it)]
Step 1: L-Aspartate => 4-Phospho-L-aspartate. ATP + L-Aspartate <=> ADP + 4-Phospho-L-aspartate (R00480, EC 2.7.2.4). Catalysed by aspartate kinase: lysC (Syncc8109_0078).
Step 2: 4-Phospho-L-aspartate => L-Aspartate 4-semialdehyde. L-Aspartate 4-semialdehyde + Orthophosphate + NADP+ <=> 4-Phospho-L-aspartate + NADPH + H+ (R02291, EC 1.2.1.11). Catalysed by aspartate-semialdehyde dehydrogenase: asd (Syncc8109_0071).
Step 3: L-Aspartate 4-semialdehyde <=> L-Homoserine. L-Homoserine + NAD+ <=> L-Aspartate 4-semialdehyde + NADH + H+ (R01773, EC 1.1.1.3). Catalysed by homoserine dehydrogenase: thrA (Syncc8109_2052). Alternatively: L-Homoserine + NADP+ <=> L-Aspartate 4-semialdehyde + NADPH + H+ (R01775, EC 1.1.1.3). Catalysed by homoserine dehydrogenase: thrA.
Step 4: L-Homoserine <=> O-Succinyl-L-homoserine. Succinyl-CoA + L-Homoserine <=> CoA + O-Succinyl-L-homoserine (R01777, EC 2.3.1.46). Catalysed by homoserine O-succinyltransferase/O-acetyltransferase: metA (Syncc8109_0888).
Step 5: O-Succinyl-L-homoserine => L-Cystathionine. O-Succinyl-L-homoserine + L-Cysteine <=> L-Cystathionine + Succinate (R03260, EC 2.5.1.48). Catalysed by cystathionine gamma-synthase: metC (Syncc8109_2098).
Step 6: From the product of step 3: L-Homoserine => O-Phospho-L-homoserine. ATP + L-Homoserine <=> ADP + O-Phospho-L-homoserine (R01771, EC 2.7.1.39). Catalysed by homoserine kinase: thrB (Syncc8109_1659).
Step 7: O-Phospho-L-homoserine => L-Cystathionine. Reaction R13363. No gene is listed for this step.
Step 8: L-Cystathionine => L-Homocysteine. Reaction R01286. No gene is listed for this step.
Step 9: L-Homocysteine => L-Methionine. 5-Methyltetrahydrofolate + L-Homocysteine <=> Tetrahydrofolate + L-Methionine (R00946, EC 2.1.1.13). Catalysed by 5-methyltetrahydrofolate--homocysteine methyltransferase: metH (Syncc8109_1303).

[Further reactions]
S-Adenosyl-L-homocysteine => S-Ribosyl-L-homocysteine. S-Adenosyl-L-homocysteine + H2O <=> S-Ribosyl-L-homocysteine + Adenine (R00194, EC 3.2.2.9). Catalysed by adenosylhomocysteine nucleosidase: pfs.
L-Cystathionine <=> L-Cysteine. L-Cystathionine + H2O <=> L-Cysteine + Ammonia + 2-Oxobutanoate (R01001, EC 4.4.1.1). Catalysed by cystathionine gamma-lyase: metB (Syncc8109_2097).
S-Adenosyl-L-homocysteine => L-Homocysteine. S-Adenosyl-L-homocysteine + H2O <=> Adenosine + L-Homocysteine (R00192, EC 3.13.2.1). Catalysed by adenosylhomocysteinase: ahcY (Syncc8109_0125).
O-Acetyl-L-serine + Hydrogen sulfide => L-Cysteine. O-Acetyl-L-serine + Hydrogen sulfide <=> L-Cysteine + Acetate (R00897, EC 2.5.1.47). Catalysed by cysteine synthase: cysK (Syncc8109_2099), cysK (Syncc8109_2470).
Methanethiol => L-Methionine. O-Acetyl-L-homoserine + Methanethiol <=> L-Methionine + Acetate (R00651, EC 2.5.1.49). Catalysed by O-acetylhomoserine (thiol)-lyase: cysD (Syncc8109_0889).
1,2-Dihydroxy-5-(methylthio)pent-1-en-3-one => 3-(Methylthio)propanoate. 1,2-Dihydroxy-5-(methylthio)pent-1-en-3-one + Oxygen <=> 3-(Methylthio)propanoate + Formate + CO (R07363, EC 1.13.11.53). Catalysed by 1,2-dihydroxy-3-keto-5-methylthiopentene dioxygenase: Syncc8109_2113.
L-Homoserine => O-Acetyl-L-homoserine. Acetyl-CoA + L-Homoserine <=> CoA + O-Acetyl-L-homoserine (R01776, EC 2.3.1.31). Catalysed by homoserine O-succinyltransferase/O-acetyltransferase: metA.
O-Acetyl-L-homoserine => L-Homocysteine. O-Acetyl-L-homoserine + Hydrogen sulfide <=> L-Homocysteine + Acetate (R01287, EC 2.5.1.49). Catalysed by O-acetylhomoserine (thiol)-lyase: cysD.
O-Acetyl-L-homoserine => L-Homocysteine. O-Acetyl-L-homoserine + Thiosulfate + Thioredoxin + H+ <=> L-Homocysteine + Sulfite + Thioredoxin disulfide + Acetate (R02026). Catalysed by cystathionine gamma-synthase: metC; O-acetylhomoserine (thiol)-lyase: cysD.
O-Acetyl-L-homoserine => L-Cystathionine. O-Acetyl-L-homoserine + L-Cysteine <=> L-Cystathionine + Acetate (R03217, EC 2.5.1.48). Catalysed by cystathionine gamma-synthase: metC.
O-Succinyl-L-homoserine => 2-Oxobutanoate. O-Succinyl-L-homoserine + H2O <=> 2-Oxobutanoate + Succinate + Ammonia (R00999, EC 2.5.1.48). Catalysed by cystathionine gamma-synthase: metC.
2-Oxobutanoate <=> (S)-2-Aminobutanoate. (S)-2-Aminobutanoate + 2-Oxoglutarate <=> 2-Oxobutanoate + L-Glutamate (R10991, EC 2.6.1.42). Catalysed by branched-chain amino acid aminotransferase: ilvE (Syncc8109_1302).
gamma-L-Glutamyl-L-2-aminobutyrate => Ophthalmate. ATP + gamma-L-Glutamyl-L-2-aminobutyrate + Glycine <=> ADP + Orthophosphate + Ophthalmate (R10994, EC 6.3.2.3). Catalysed by glutathione synthase: gshB (Syncc8109_2550).
O-Succinyl-L-homoserine => L-Homocysteine. O-Succinyl-L-homoserine + Hydrogen sulfide <=> L-Homocysteine + Succinate (R01288, EC 2.5.1.48). Catalysed by cystathionine gamma-synthase: metC.
L-Cysteine <=> Pyruvate. L-Cysteine + H2O <=> Hydrogen sulfide + Pyruvate + Ammonia (R00782, EC 4.4.1.1). Catalysed by cystathionine gamma-lyase: metB.
3-Sulfino-L-alanine => 3-Sulfinylpyruvate. 3-Sulfino-L-alanine + 2-Oxoglutarate <=> 3-Sulfinylpyruvate + L-Glutamate (R02619, EC 2.6.1.1). Catalysed by aspartate aminotransferase: aspC (Syncc8109_1393).
L-Cysteine <=> Mercaptopyruvate. L-Cysteine + 2-Oxoglutarate <=> Mercaptopyruvate + Glutamate (R00896, EC 2.6.1.1). Catalysed by aspartate aminotransferase: aspC.
L-Cysteate <=> 3-Sulfopyruvate. L-Cysteate + 2-Oxoglutarate <=> 3-Sulfopyruvate + L-Glutamate (R02433, EC 2.6.1.1). Catalysed by aspartate aminotransferase: aspC.
L-Cystine => Thiocysteine. L-Cystine + H2O <=> Pyruvate + Ammonia + Thiocysteine (R02408, EC 4.4.1.1). Catalysed by cystathionine gamma-lyase: metB.
3-Phosphonooxypyruvate <=> 3-Phospho-D-glycerate. 3-Phospho-D-glycerate + NAD+ <=> 3-Phosphonooxypyruvate + NADH + H+ (R01513, EC 1.1.1.95). Catalysed by D-3-phosphoglycerate dehydrogenase / 2-oxoglutarate reductase: serA (Syncc8109_2231).
O-Phospho-L-serine => L-Cysteine. O-Phospho-L-serine + Hydrogen sulfide <=> L-Cysteine + Orthophosphate (R07274, EC 2.5.1.47). Catalysed by cysteine synthase: cysK.

This pathway is Cysteine and methionine metabolism - Synechococcus sp. WH 8109.
KEGG pathway syh00270
Class: Metabolism > Amino acid metabolism
